32019.101 (emmamglass/Bacterial_Pathogens_GENRE_Database): Chlorocyclohexane and chlorobenzene degradation
Organism: Campylobacter fetus subsp. fetus
5 reactions and 1 gene.
The model file names no subsystems; reactions are grouped by the subsystem or pathway that their identifiers have in BiGG, VMH, KEGG or MetaCyc, so a group may be only a fragment of its pathway.
The model names genes by KEGG entries, such as xba:C7S18_18470. These are probably homologs, not this organism's own genes.

- trans-4-Carboxymethylenebut-2-en-4-olide + H2O ⇌ Maleylacetate + H+ in the cytosol. 4-carboxymethylenebut-2-en-4-olide lactonohydrolase (EC 3.1.1.45), encoded by xba:C7S18_18470.
- 4-Carboxymethylenebut-2-en-4-olide + H2O ⇌ H+ + Maleylacetate in the cytosol. 4-Carboxymethylenebut-2-en-4-olide lactonohydrolase (EC 3.1.1.45), encoded by xba:C7S18_18470.
- 2,5-Dichloro-carboxymethylenebut-2-en-4-olide + H2O → 2,5-Dichloro-4-oxohex-2-enedioate + H+ in the cytosol. 4-carboxymethylenebut-2-en-4-olide lactonohydrolase (EC 3.1.1.45), encoded by xba:C7S18_18470.
- 2,3,5-Trichlorodienelactone + H2O → 2,3,5-Trichloromaleylacetate + H+ in the cytosol. 2,3,5-trichlorodienelactone lactonohydrolase (EC 3.1.1.45), encoded by xba:C7S18_18470.
- Protoanemonin + H2O ⇌ cis-Acetylacrylate + H+ in the cytosol. Protoanemonin lactonohydrolase (EC 3.1.1.45), encoded by xba:C7S18_18470.